Lactobacillus salivarius strain JCM 1040 (Tjmoutinho/Lactobacillus): Tryptophan metabolism
Organism: Ligilactobacillus salivarius
3 reactions and 2 genes.
The model file names no subsystems; reactions are grouped by the subsystem or pathway that their identifiers have in BiGG, VMH, KEGG or MetaCyc, so a group may be only a fragment of its pathway.

- H2O + NADP + 5-(2'-Formylethyl)-4,6-dihydroxypicolinate <=> NADPH + 2 H+ + 5-(2'-Carboxyethyl)-4,6-dihydroxypicolinate in the cytosol. rxn03366 (EC 1.2.1.-), encoded by 1624__SBML_DOT7SBML_DOT__peg_._1226.
- H2O + NAD + 5-(2'-Formylethyl)-4,6-dihydroxypicolinate <=> NADH + 2 H+ + 5-(2'-Carboxyethyl)-4,6-dihydroxypicolinate in the cytosol. rxn03365 (EC 1.2.1.-), encoded by 1624__SBML_DOT7SBML_DOT__peg_._1226.
- H2O + Indole-3-acetamide => NH3 + Indoleacetate in the cytosol. Indole-3-acetamide amidohydrolase (EC 3.5.1.4), encoded by 1624__SBML_DOT7SBML_DOT__peg_._1099.